HOT1A3_6OrMore_gapfill_model_SEED_model (wosnat/HOT1A3-model): Fatty acid elongation
Organism: an organism or community that the file does not name
11 reactions and 3 genes.
The model file names no subsystems; reactions are grouped by the subsystem or pathway that their identifiers have in BiGG, VMH, KEGG or MetaCyc, so a group may be only a fragment of its pathway.

reaction | equation | compartment | EC | gene rule | PMID
rxn03240_c0: (S)-3-Hydroxyhexadecanoyl-CoA hydro-lyase | H2O + (2E)-Hexadecenoyl-CoA => (S)-3-Hydroxyhexadecanoyl-CoA | cytosol_0 | 4.2.1.17, 4.2.1.74 | unknown gene | -
rxn03239_c0: (S)-3-Hydroxyhexadecanoyl-CoA:NAD+ oxidoreductase | NAD + (S)-3-Hydroxyhexadecanoyl-CoA => NADH + H+ + 3-Oxopalmitoyl-CoA | cytosol_0 | 1.1.1.211, 1.1.1.35 | unknown gene | -
rxn02804_c0: myristoyl-CoA:acetylCoA C-myristoyltransferase | 3-Oxopalmitoyl-CoA + CoA => Acetyl-CoA + Myristoyl-CoA | cytosol_0 | 2.3.1.155, 2.3.1.16 | unknown gene | -
rxn00874_c0: butanoyl CoA acetyl CoA C butanoyltransferase | Acetyl-CoA + Butyryl-CoA <=> CoA + 3-Oxohexanoyl-CoA | cytosol_0 | 2.3.1.16, 2.3.1.9 | ACZ81_RS08280 or ACZ81_RS06155 or ACZ81_RS02645 | -
rxn03248_c0: Hexanoyl-CoA:acetyl-CoA C-acyltransferase | Acetyl-CoA + Hexanoyl-CoA <=> CoA + 3-Oxooctanoyl-CoA | cytosol_0 | 2.3.1.16 | ACZ81_RS02645 | -
rxn02680_c0: Octanoyl-CoA:acetyl-CoA C-acyltransferase | Acetyl-CoA + Octanoyl-CoA <=> CoA + 3-Oxodecanoyl-CoA | cytosol_0 | 2.3.1.16 | ACZ81_RS02645 | -
rxn03244_c0: (S)-Hydroxydecanoyl-CoA:NAD+ oxidoreductase | NADH + 3-Oxodecanoyl-CoA + H+ => (S)-Hydroxydecanoyl-CoA + NAD | cytosol_0 | 1.1.1.211, 1.1.1.35 | unknown gene | -
rxn03245_c0: (S)-Hydroxydecanoyl-CoA hydro-lyase | (S)-Hydroxydecanoyl-CoA => (2E)-Decenoyl-CoA + H2O | cytosol_0 | 4.2.1.17, 4.2.1.74 | unknown gene | -
rxn03243_c0: Decanoyl-CoA:acetyl-CoA C-acyltransferase | Acetyl-CoA + Decanoyl-CoA <=> CoA + 3-Oxododecanoyl-CoA | cytosol_0 | 2.3.1.16 | ACZ81_RS02645 | -
rxn03242_c0: (S)-3-Hydroxydodecanoyl-CoA:NAD+ oxidoreductase | H+ + 3-Oxododecanoyl-CoA + NADH => NAD + (S)-3-Hydroxydodecanoyl-CoA | cytosol_0 | 1.1.1.211, 1.1.1.35 | unknown gene | -
rxn02911_c0: (S)-3-Hydroxydodecanoyl-CoA hydro-lyase | (S)-3-Hydroxydodecanoyl-CoA => (2E)-Dodecenoyl-CoA + H2O | cytosol_0 | 4.2.1.17, 4.2.1.74 | unknown gene | -